Aminoacyl-tRNA biosynthesis in Gardnerella vaginalis 6420B
Subsystem of 698954.3 (emmamglass/Gardnerella_Pangenome), a genome-scale metabolic model of Gardnerella vaginalis 6420B. It holds 19 reactions and 23 genes.
The model file names no subsystems; reactions are grouped by the subsystem or pathway that their identifiers have in BiGG, VMH, KEGG or MetaCyc, so a group may be only a fragment of its pathway.
Gene identifiers with a prefix, such as gva:HMPREF0424_0375, appear to be sequence matches in KEGG and can belong to other species.

reaction | equation | compartment | EC | gene rule | PMID
Alanine---Trna Ligase | tRNA(Ala) + ATP + L-Alanine <-> L-Alanyl-tRNA + PPi + AMP + H+ | cytosol | 6.1.1.7 | gva:HMPREF0424_0375 | -
L-Phenylalanine:tRNA(Ala) ligase (AMP-forming) | tRNA(Phe) + ATP + L-Phenylalanine <-> L-Phenylalanyl-tRNA(Phe) + PPi + AMP + H+ | cytosol | 6.1.1.20 | gva:HMPREF0424_0671 or gva:HMPREF0424_0672 | -
L-Valine:tRNAVal ligase (AMP-forming) | tRNA(Val) + ATP + L-Valine <-> L-Valyl-tRNA(Val) + PPi + AMP + H+ | cytosol | 6.1.1.9 | gva:HMPREF0424_0192 | -
Isoleucyl-tRNA synthetase | tRNA(Ile) + ATP + L-Isoleucine <-> L-Isoleucyl-tRNA(Ile) + PPi + AMP + H+ | cytosol | 6.1.1.5 | gva:HMPREF0424_0433 | -
L-Tryptophan -tRNA(Trp) ligase (AMP-forming) | L-Tryptophan + tRNA(Trp) + ATP <-> L-Tryptophanyl-tRNA(Trp) + PPi + AMP + H+ | cytosol | 6.1.1.2 | gva:HMPREF0424_0020 | -
L-Methionine:tRNAMet ligase (AMP-forming) | tRNA(Met) + ATP + L-Methionine <-> L-Methionyl-tRNA + PPi + AMP + H+ | cytosol | 6.1.1.10 | gva:HMPREF0424_1256 | -
L-Cysteine:tRNA(Cys) ligase (AMP-forming) | tRNA(Cys) + ATP + L-Cysteine <-> L-Cysteinyl-tRNA(Cys) + PPi + AMP + H+ | cytosol | 6.1.1.16 | gva:HMPREF0424_0329 | -
Aspartyl-tRNA synthetase | tRNA(Asp) + ATP + L-Aspartate <-> L-Aspartyl-tRNA(Asp) + PPi + AMP + H+ | cytosol | 6.1.1.12, 6.1.1.23 | gva:HMPREF0424_0785 | -
Histidyl-tRNA synthetase | L-Histidine + tRNA(His) + ATP <-> L-Histidyl-tRNA(His) + PPi + AMP + H+ | cytosol | 6.1.1.21 | gva:HMPREF0424_0784 | -
L-Proline:tRNA(Pro) ligase (AMP-forming) | tRNA(Pro) + ATP + L-Proline <-> L-Prolyl-tRNA(Pro) + PPi + AMP + 2 H+ | cytosol | 6.1.1.15 | gva:HMPREF0424_1079 | -
L-Lysine:tRNALys ligase (AMP-forming) | L-Lysine + tRNA(Lys) + ATP <-> L-Lysyl-tRNA + PPi + AMP | cytosol | 6.1.1.6 | gva:HMPREF0424_0393 or mkn:MKAN_28120 | -
Glycine:tRNA(Gly) ligase (AMP-forming) | tRNA(Gly) + ATP + Glycine <-> Glycyl-tRNA(Gly) + PPi + AMP + H+ | cytosol | 6.1.1.14 | gva:HMPREF0424_0454 | -
L-Threonine:tRNA(Thr) ligase (AMP-forming) | tRNA(Thr) + ATP + L-Threonine <-> L-Threonyl-tRNA(Thr) + PPi + AMP + 2 H+ | cytosol | 6.1.1.3 | gva:HMPREF0424_0841 | -
L-Tyrosine:tRNA(Tyr) ligase (AMP-forming) | L-Tyrosine + tRNA(Tyr) + ATP <-> L-Tyrosyl-tRNA(Tyr) + PPi + AMP + H+ | cytosol | 6.1.1.1 | gva:HMPREF0424_0676 | -
L-Leucine:tRNA(Leu) ligase (AMP-forming) | tRNA(Leu) + ATP + L-Leucine <-> L-Leucyl-tRNA + PPi + AMP + H+ | cytosol | 6.1.1.4 | gva:HMPREF0424_0944 | -
Arginyl-tRNA synthetase | tRNA(Arg) + ATP + L-Arginine <-> L-Arginyl-tRNA + PPi + AMP + H+ | cytosol | 6.1.1.19 | gva:HMPREF0424_0195 | -
L-Serine:tRNA(Ser) ligase (AMP-forming) | tRNA(Ser) + ATP + L-Serine <-> L-Seryl-tRNA(Ser) + PPi + AMP + 2 H+ | cytosol | 6.1.1.11 | gvg:HMPREF0421_20415 | -
Glu-Trna(Gln):L-Glutamine Amido-Ligase(Adp-Forming) | Glu-tRNA(Gln) + H2O + ATP + L-Glutamine <-> Gln-tRNA(Gln) + ADP + Phosphate + L-Glutamate + H+ | cytosol | 6.3.5.7 | gvg:HMPREF0421_20065 or nac:AQV86_03005 or gvg:HMPREF0421_20063 or gva:HMPREF0424_0105 | -
Asp-tRNA(Asn):L-glutamine amido-ligase (ADP-forming) | Asn-tRNA(Asn) + ADP + Phosphate + L-Glutamate + 2 H+ <-> Asp-tRNA(Asn) + H2O + ATP + L-Glutamine | cytosol | 6.3.5.6 | gvg:HMPREF0421_20065 or nac:AQV86_03005 or gvg:HMPREF0421_20063 or gva:HMPREF0424_0105 | -

Genes: gva:HMPREF0424_0375, gva:HMPREF0424_0671, gva:HMPREF0424_0672, gva:HMPREF0424_0192, gva:HMPREF0424_0433, gva:HMPREF0424_0020, gva:HMPREF0424_1256, gvg:HMPREF0421_20065, nac:AQV86_03005, gvg:HMPREF0421_20063, gva:HMPREF0424_0105, gva:HMPREF0424_0329, gva:HMPREF0424_0785, gva:HMPREF0424_0784, gva:HMPREF0424_1079, gva:HMPREF0424_0393, mkn:MKAN_28120, gva:HMPREF0424_0454, gva:HMPREF0424_0841, gva:HMPREF0424_0676, gva:HMPREF0424_0944, gva:HMPREF0424_0195, gvg:HMPREF0421_20415